Organism: Pseudomonas aeruginosa
Category: Metabolite Pathway / Metabolic
Propagated by homology from SMP0002008

Summary:
Phospholipids are membrane components in P. aeruginosa. All phospholipids contain sn-glycerol-3-phosphate esterified with fatty acids at the sn-1 and sn-2 positions. The reaction starts from a glycerone phosphate (dihydroxyacetone phosphate) produced in glycolysis. The glycerone phosphate is transformed into an sn-glycerol 3-phosphate (glycerol 3 phosphate) by NADPH-driven glycerol-3-phosphate dehydrogenase. sn-Glycerol 3-phosphate is transformed to a 1-acyl-sn-glycerol 3-phosphate (lysophosphatidic acid). This can be achieved by an sn-glycerol-3-phosphate acyltransferase that interacts either with a long-chain acyl-CoA or with an acyl-[acp]. The 1-acyl-sn-glycerol 3-phosphate is transformed into a 1,2-diacyl-sn-glycerol 3-phosphate (phosphatidic acid) through a 1-acylglycerol-3-phosphate O-acyltransferase. This compound is then converted into a CPD-diacylglycerol through a CTP phosphatidate cytididyltransferase. CPD-diacylglycerol can be transformed either into an L-1-phosphatidylserine or an L-1-phosphatidylglycerol-phosphate through a phosphatidylserine synthase or a phosphatidylglycerophosphate synthase, respectively. The L-1-phosphatidylserine transforms into L-1-phosphatidylethanolamine through a phosphatidylserine decarboxylase. On the other hand, L-1-phosphatidylglycerol-phosphate gets transformed into an L-1-phosphatidyl-glycerol through a phosphatidylglycerophosphatase. These 2 products combine to produce a cardiolipin and an ethanolamine. The L-1 phosphatidyl-glycerol can also interact with cardiolipin synthase resulting in a glycerol and a cardiolipin.

Reactions and transport:
1. Dihydroxyacetone phosphate + Hydrogen Ion + NADPH => NADP + Glycerol 3-phosphate; enzyme: glycerol-3-phosphate dehydrogenase (aerobic); EC 1.1.1.94
2. acyl-[acp] + Glycerol 3-phosphate => a holo-[acyl-carrier protein] + LPA(19:0cycw8/0:0); enzyme: Glycerol-3-phosphate acyltransferase (plsB); EC 2.3.1.15
3. LPA(19:0cycw8/0:0) + acyl-[acp] => a holo-[acyl-carrier protein] + PA(19:0cycw8/10:0); EC 2.3.1.51
4. PA(19:0cycw8/10:0) + Cytidine triphosphate + Hydrogen Ion => CDP-DG(19:0cycw8/10:0) + Pyrophosphate
5. CDP-DG(19:0cycw8/10:0) + L-Serine => Cytidine monophosphate + PS(19:0cycw8/10:0) + Hydrogen Ion
6. PS(19:0cycw8/10:0) + Hydrogen Ion => Carbon dioxide + PE(19:0cycw8/10:0); enzyme: Phosphatidylserine decarboxylase proenzyme (psd)
7. LPA(19:0cycw8/0:0) + Decanoyl-CoA => Coenzyme A + PA(19:0cycw8/10:0)
8. 10,11-Methyleneoctadecanoyl-CoA + Glycerol 3-phosphate => Coenzyme A + LPA(19:0cycw8/0:0); enzyme: Glycerol-3-phosphate acyltransferase (plsB)
9. CDP-DG(10:0/10:0) + Glycerol 3-phosphate => Cytidine monophosphate + PGP(10:0/10:0) + Hydrogen Ion; EC 2.7.8.5
10. PGP(10:0/10:0) + Water => PG(10:0/10:0) + Phosphate; enzyme: phosphatidylglycerophosphatase
11. PG(10:0/10:0) + PG(19:0cycw8/10:0) => Glycerol + CL(19:0cycw8/10:0/10:0/10:0); enzyme: cardiolipin synthase (clsA); EC 2.7.8.-
12. PG(10:0/10:0) + PE(19:0cycw8/10:0) => Ethanolamine + CL(19:0cycw8/10:0/10:0/10:0)

Linked pathways:
Glycolysis and Pyruvate Dehydrogenase (SMP0000807) via Dihydroxyacetone phosphate

Proteins:
Cardiolipin synthase A (clsA, B7V5T6); acyl-[acp]; Phosphatidylserine decarboxylase proenzyme (psd, A6VD70); Glycerol-3-phosphate acyltransferase (plsB, B7V2U0)

Metabolites:
10,11-Methyleneoctadecanoyl-CoA; CDP-DG(10:0/10:0); CDP-DG(19:0cycw8/10:0); CL(19:0cycw8/10:0/10:0/10:0); Carbon dioxide; Coenzyme A; Cytidine monophosphate; Cytidine triphosphate; Decanoyl-CoA; Dihydroxyacetone phosphate; Ethanolamine; Glycerol; Glycerol 3-phosphate; Hydrogen Ion; L-Serine; LPA(19:0cycw8/0:0); NADP; NADPH; PA(19:0cycw8/10:0); PE(19:0cycw8/10:0); PG(10:0/10:0); PG(19:0cycw8/10:0); PGP(10:0/10:0); PS(19:0cycw8/10:0); Phosphate; Pyrophosphate; Water; a holo-[acyl-carrier protein]

References:
PMID 17038190, PMID 28767643, PMID 8654980, PMID 10984043, PMID 19047519

Pathway: Phospholipid Biosynthesis CL(19:0cycw8/10:0/10:0/10:0) (SMP0122195, PW123503)